Galactose metabolism - Mycoplasmopsis bovis HB0801
KEGG pathway mbi00052
Organism: Mycoplasmopsis bovis HB0801 (Prokaryotes > Bacteria > Mycoplasmatota > Mycoplasmopsis)
The steps and any description are KEGG's general ones. This genome's genes are matched to them by orthology.
Class: Metabolism > Carbohydrate metabolism

Reactions:
- D-Glucose 1-phosphate <=> UDP-glucose. UTP + D-Glucose 1-phosphate <=> Diphosphate + UDP-glucose (R00289, EC 2.7.7.9). Catalysed by UTP--glucose-1-phosphate uridylyltransferase: galU (Mbov_0532).
- D-Glucose 1-phosphate <=> alpha-D-Glucose 6-phosphate (R00959, EC 5.4.2.2). Catalysed by phosphoglucomutase: manB (Mbov_0539).
